A KEGG organism pathway
Organism: Aeromonas hydrophila subsp. hydrophila AL09-71 (Prokaryotes > Bacteria > other Gammaproteobacteria > Aeromonas)
The steps and any description are KEGG's general ones. This genome's genes are matched to them by orthology.

Reaction sequence 1
1) Phosphoenolpyruvate + CO2 => Oxaloacetate. Orthophosphate + Oxaloacetate <=> H2O + Phosphoenolpyruvate + CO2 (R00345, EC 4.1.1.31). Catalysed by phosphoenolpyruvate carboxylase: V428_03180.
2) Oxaloacetate => (S)-Malate. (S)-Malate + NAD+ <=> Oxaloacetate + NADH + H+ (R00342, EC 1.1.1.37). Catalysed by malate dehydrogenase: V428_03535.

Reaction sequence 2 (genes listed for only part of it)
1) CO2 + D-Ribulose 1,5-bisphosphate => 3-Phospho-D-glycerate. Reaction R00024. No gene is listed for this step.
2) 3-Phospho-D-glycerate => 3-Phospho-D-glyceroyl phosphate. ATP + 3-Phospho-D-glycerate <=> ADP + 3-Phospho-D-glyceroyl phosphate (R01512, EC 2.7.2.3). Catalysed by phosphoglycerate kinase: V428_04170.
3) 3-Phospho-D-glyceroyl phosphate => D-Glyceraldehyde 3-phosphate. D-Glyceraldehyde 3-phosphate + Orthophosphate + NAD+ <=> 3-Phospho-D-glyceroyl phosphate + NADH + H+ (R01061, EC 1.2.1.12). Catalysed by glyceraldehyde 3-phosphate dehydrogenase (phosphorylating): V428_18625, V428_19880.
4) D-Glyceraldehyde 3-phosphate <=> Glycerone phosphate (R01015, EC 5.3.1.1). Catalysed by triosephosphate isomerase (TIM): V428_11370, V428_18350.
5) D-Glyceraldehyde 3-phosphate + Glycerone phosphate => D-Fructose 1,6-bisphosphate. D-Fructose 1,6-bisphosphate <=> Glycerone phosphate + D-Glyceraldehyde 3-phosphate (R01068, EC 4.1.2.13). Catalysed by fructose-bisphosphate aldolase, class II: V428_04175.
6) D-Fructose 1,6-bisphosphate => D-Fructose 6-phosphate. D-Fructose 1,6-bisphosphate + H2O <=> D-Fructose 6-phosphate + Orthophosphate (R00762, EC 3.1.3.11). Catalysed by fructose-1,6-bisphosphatase II: V428_02535; fructose-1,6-bisphosphatase I: V428_13325.
7) D-Fructose 6-phosphate + D-Glyceraldehyde 3-phosphate <=> D-Erythrose 4-phosphate + D-Xylulose 5-phosphate (R01067, EC 2.2.1.1). Catalysed by transketolase: V428_17425.
8) D-Erythrose 4-phosphate + Glycerone phosphate => Sedoheptulose 1,7-bisphosphate. Sedoheptulose 1,7-bisphosphate <=> Glycerone phosphate + D-Erythrose 4-phosphate (R01829, EC 4.1.2.13). Catalysed by fructose-bisphosphate aldolase, class II: V428_04175.
9) From the product of step 7: D-Erythrose 4-phosphate + D-Fructose 6-phosphate => Sedoheptulose 7-phosphate + D-Glyceraldehyde 3-phosphate. Sedoheptulose 7-phosphate + D-Glyceraldehyde 3-phosphate <=> D-Erythrose 4-phosphate + D-Fructose 6-phosphate (R08575, EC 2.2.1.2). Catalysed by transaldolase: V428_17500.
10) From the product of step 8: Sedoheptulose 1,7-bisphosphate => Sedoheptulose 7-phosphate. Reaction R01845. No gene is listed for this step.
11) Sedoheptulose 7-phosphate + D-Glyceraldehyde 3-phosphate <=> D-Ribose 5-phosphate + D-Xylulose 5-phosphate (R01641, EC 2.2.1.1). Catalysed by transketolase: V428_17425.
12) D-Ribose 5-phosphate <=> D-Ribulose 5-phosphate (R01056, EC 5.3.1.6). Catalysed by ribose 5-phosphate isomerase A: V428_14990.
13) From the product of step 11: D-Xylulose 5-phosphate => D-Ribulose 5-phosphate. D-Ribulose 5-phosphate <=> D-Xylulose 5-phosphate (R01529, EC 5.1.3.1). Catalysed by ribulose-phosphate 3-epimerase: V428_17730.
14) D-Ribulose 5-phosphate => D-Ribulose 1,5-bisphosphate. ATP + D-Ribulose 5-phosphate <=> ADP + D-Ribulose 1,5-bisphosphate (R01523, EC 2.7.1.19). Catalysed by phosphoribulokinase: V428_05485.

Further reactions
* Oxaloacetate => Phosphoenolpyruvate. ATP + Oxaloacetate <=> ADP + Phosphoenolpyruvate + CO2 (R00341, EC 4.1.1.49). Catalysed by phosphoenolpyruvate carboxykinase (ATP): V428_03040.
* (S)-Malate <=> Pyruvate + CO2. (S)-Malate + NADP+ <=> Pyruvate + CO2 + NADPH + H+ (R00216, EC 1.1.1.40). Catalysed by malate dehydrogenase (oxaloacetate-decarboxylating)(NADP+): V428_22845.

This pathway is Carbon fixation in photosynthetic organisms - Aeromonas hydrophila subsp. hydrophila AL09-71.
KEGG pathway ahr00710
Class: Metabolism > Energy metabolism

Modules complete in this genome
* CAM (Crassulacean acid metabolism), dark (M00168)
